Path2Models BMID000000141308: Reactions with no subsystem (part 2 of 7)
Organism: Klebsiella pneumoniae (strain 342)
1013 reactions and 891 genes.

147. dTDP-4-amino-4,6-dideoxy-D-galactose:2-oxoglutarate aminotransferase, EC 2.6.1.-, 2.6.1.59
   dTDP-4-amino-4,6-dideoxy-D-galactose + 2-oxoglutarate <=> dTDP-4-dehydro-6-deoxy-alpha-D-glucose + L-glutamate  (intracellular)
   Genes: MetaCyc_GI0B_5389_MONOMER

148. MNXR63001_i
   L-glutamate + N-acetylglutaminylglutamine amide <=> L-glutamine zwitterion + N-acetylglutaminylglutamine  (intracellular)
   Genes: MetaCyc_GI0B_2540_MONOMER or MetaCyc_GI0B_2578_MONOMER

149. L-Lysine:2-oxoglutarate 6-aminotransferase, EC 2.6.1.36
   2-oxoglutarate + L-lysinium(1+) <=> allysine zwitterion + L-glutamate  (intracellular)

150. MNXR63924_i, EC 2.4.1.-
   2 H(+) + diphosphate(3-) + AMP + glutamyl-queuosine at position 34 of a tRNAAsp <=> ATP + L-glutamate + queuosine at position 34 of a tRNAAsp  (intracellular)
   Genes: MetaCyc_GI0B_4593_MONOMER

151. putrescine aminotransferase, EC 2.6.1.82
   putrescine + 2-oxoglutarate <=> 1-pyrroline + H2O + L-glutamate  (intracellular)
   Genes: MetaCyc_GI0B_611_MONOMER

152. R07408, EC 1.4.3.10, 1.5.99.6, 2.6.1.82
   1-pyrroline + H2O <=> 4-ammoniobutanal  (intracellular)

153. MNXR62712_i, EC 2.6.1.-
   H(+) + 2-oxoglutarate + an aminated amine donor <=> L-glutamate + a deaminated amine donor  (intracellular)

154. MNXR38010_i, EC 6.3.2.-
   ATP + alpha-N-peptidyl-L-glutamate + L-glutamate <=> a [protein] α-L-glu-α-L-glu + ADP + phosphate  (intracellular)
   Genes: MetaCyc_GI0B_3681_MONOMER

155. 2-Oxoglutarate carboxy-lyase, EC 4.1.1.71
   H(+) + 2-oxoglutarate <=> CO(2) + 4-oxobutanoate  (intracellular)
   Genes: MetaCyc_GI0B_1488_MONOMER

156. MNXR7076_i, EC 4.1.1.68
   H(+) + (3E)-5-oxopent-3-ene-1,2,5-tricarboxylate <=> CO(2) + 2-oxohept-3-enedioate  (intracellular)
   Genes: MetaCyc_GI0B_4832_MONOMER or MetaCyc_GI0B_4833_MONOMER

157. MNXR37931_i
   a cis-Δ3-decenoyl-[acp] + a malonyl-[acp] <=> a 3-oxo-cis-Δ5-dodecenoyl-[acp] + CO(2) + holo-[acyl-carrier protein]  (intracellular)
   Genes: MetaCyc_GI0B_2594_MONOMER

158. MNXR24130_i, EC 1.1.1.100
   H(+) + a 3-oxo-cis-Δ5-dodecenoyl-[acp] + NADPH <=> a 3R-hydroxy cis Δ5-dodecenoyl-[acp] + NADP(+)  (intracellular)
   Genes: MetaCyc_GI0B_4469_MONOMER or MetaCyc_GI0B_3466_MONOMER

159. MNXR24131_i, EC 4.2.1.59
   a trans-Δ3-cis-Δ5-dodecenoyl-[acp] + H2O <=> a 3R-hydroxy cis Δ5-dodecenoyl-[acp]  (intracellular)

160. 5,6,7,8-tetrahydropteridine:NADP+ oxidoreductase, EC 1.5.1.34
   H(+) + 6,7-dihydropteridine + NADPH <=> 5,6,7,8-tetrahydropteridine + NADP(+)  (intracellular)
   Genes: MetaCyc_GI0B_4033_MONOMER

161. NADPH2:quinone oxidoreductase, EC 1.6.5.5
   a quinone + NADPH <=> NADP(+) + semiquinone  (intracellular)
   Genes: MetaCyc_GI0B_1749_MONOMER or MetaCyc_GI0B_5238_MONOMER

162. protein-dithiol:NADP+ oxidoreductase, EC 1.8.1.8
   H(+) + [protein]-disulfide + NADPH <=> [protein]-dithiol + NADP(+)  (intracellular)
   Genes: MetaCyc_GI0B_5146_MONOMER

163. MNXR24132_i, EC 1.3.1.10
   H(+) + a trans-Δ3-cis-Δ5-dodecenoyl-[acp] + NADPH <=> a cis-Δ5-dodecenoyl-[acp] + NADP(+)  (intracellular)

164. MNXR37315_i, EC 2.3.1.41
   a 3-oxo-cis-Δ7-tetradecenoyl-[acp] + CO(2) + holo-[acyl-carrier protein] <=> a cis-Δ5-dodecenoyl-[acp] + a malonyl-[acp]  (intracellular)
   Genes: MetaCyc_GI0B_1427_MONOMER or MetaCyc_GI0B_3464_MONOMER or MetaCyc_GI0B_3468_MONOMER

165. MNXR62388_i, EC 2.3.1.180
   a 3-oxo-glutaryl-[acp] methyl ester + CoA + CO(2) <=> a malonyl-[acp] + malonyl-CoA methyl ester  (intracellular)

166. MNXR37884_i, EC 2.3.1.41
   CO(2) + a 3-oxo-myristoyl-[acp] + holo-[acyl-carrier protein] <=> a dodecanoyl-[acp] + a malonyl-[acp]  (intracellular)
   Genes: MetaCyc_GI0B_1427_MONOMER or MetaCyc_GI0B_3464_MONOMER or MetaCyc_GI0B_3468_MONOMER

167. MNXR37881_i, EC 2.3.1.41
   CO(2) + a 3-oxo-octanoyl-[acp] + holo-[acyl-carrier protein] <=> a malonyl-[acp] + a hexanoyl-[acp]  (intracellular)
   Genes: MetaCyc_GI0B_1427_MONOMER or MetaCyc_GI0B_3464_MONOMER or MetaCyc_GI0B_3468_MONOMER

168. MNXR24531_i, EC 2.3.1.41
   CoA + CO(2) + a 3-oxo-behenoyl-[acp] <=> icosanoyl-CoA(4-) + a malonyl-[acp]  (intracellular)
   Genes: MetaCyc_GI0B_2594_MONOMER or MetaCyc_GI0B_1427_MONOMER or MetaCyc_GI0B_3464_MONOMER or MetaCyc_GI0B_3468_MONOMER

169. MNXR37882_i, EC 2.3.1.41
   CO(2) + a 3-oxo-decanoyl-[acp] + holo-[acyl-carrier protein] <=> an octanoyl-[acp] + a malonyl-[acp]  (intracellular)
   Genes: MetaCyc_GI0B_1427_MONOMER or MetaCyc_GI0B_3464_MONOMER or MetaCyc_GI0B_3468_MONOMER

170. MNXR63794_i, EC 2.3.1.41
   H(+) + an octanoyl-[acp] + malonyl-CoA <=> CoA + CO(2) + a 3-oxo-decanoyl-[acp]  (intracellular)
   Genes: MetaCyc_GI0B_1427_MONOMER or MetaCyc_GI0B_3464_MONOMER or MetaCyc_GI0B_3468_MONOMER

171. MNXR23871_i, EC 1.1.1.100
   H(+) + NADPH + a 3-oxo-decanoyl-[acp] <=> NADP(+) + an (R)-3-hydroxydecanoyl-[acp]  (intracellular)
   Genes: MetaCyc_GI0B_4469_MONOMER

172. MNXR20342_i, EC 4.2.1.59
   H2O + a trans-Δ2-decenoyl-[acp] <=> an (R)-3-hydroxydecanoyl-[acp]  (intracellular)

173. MNXR24265_i, EC 1.6.5.-
   3 H(+) + methyl-1,4-benzoquinone + NADPH <=> methyl-1,4-benzoquinol + NADP(+)  (intracellular)
   Genes: MetaCyc_GI0B_3236_MONOMER

174. MNXR20331_i, EC 1.3.1.10
   H(+) + a trans-2-enoyl-[acyl-carrier protein] + NADPH <=> NADP(+) + a 2,3,4-saturated fatty acyl-[acp]  (intracellular)

175. MNXR36837_i, EC 2.3.1.41
   CO(2) + a 3-oxoacyl-[acp] + holo-[acyl-carrier protein] <=> a 2,3,4-saturated fatty acyl-[acp] + a malonyl-[acp]  (intracellular)
   Genes: MetaCyc_GI0B_2594_MONOMER or MetaCyc_GI0B_1427_MONOMER or MetaCyc_GI0B_3464_MONOMER or MetaCyc_GI0B_3468_MONOMER

176. MNXR20330_i, EC 1.3.1.9
   H(+) + NADH(2-) + a trans-2-enoyl-[acyl-carrier protein] <=> a 2,3,4-saturated fatty acyl-[acp] + NAD(+)  (intracellular)
   Genes: MetaCyc_GI0B_3149_MONOMER

177. MNXR64215_i, EC 1.1.1.-
   H2O + 2 NAD(+) + UDP-N-acetyl-alpha-D-mannosamine <=> 3 H(+) + 2 NADH(2-) + UDP-N-acetyl-beta-D-mannosaminouronate  (intracellular)
   Genes: MetaCyc_GI0B_5393_MONOMER

178. MNXR56888_i, EC 2.4.1.180
   H(+) + UDP + beta-D-ManNAcA-(1->4)-alpha-D-GlcNAc-1-diphospho-ditrans,octacis-undecaprenol <=> N-acetyl-D-glucosaminyldiphospho-ditrans,octacis-undecaprenol + UDP-N-acetyl-beta-D-mannosaminouronate  (intracellular)
   Genes: MetaCyc_GI0B_5385_MONOMER

179. UDP-N-acetyl-D-glucosamine:undecaprenyl-phosphate N-acetyl-D-glucosamine phosphotransferase, EC 2.7.8.33
   UDP-N-acetyl-alpha-D-glucosamine(2-) + ditrans,octacis-undecaprenyl phosphate <=> N-acetyl-D-glucosaminyldiphospho-ditrans,octacis-undecaprenol + UMP(2-)  (intracellular)
   Genes: MetaCyc_GI0B_5396_MONOMER

180. RXN-14025
   UMP(2-) + H2O <=> uridine + phosphate  (intracellular)

181. MNXR37391_i, EC 2.7.8.13
   ditrans,octacis-undecaprenyl phosphate + UDP-N-acetylmuramoyl-L-alanyl-γ-D-glutamyl-L-lysyl-D-alanine <=> N-acetylmuramoyl-L-alanyl-γ-D-glutamyl-L-lysyl- D-alanyl-diphosphoundecaprenol + UMP(2-)  (intracellular)
   Genes: MetaCyc_GI0B_4651_MONOMER

182. MNXR62354_i, EC 2.4.1.227
   H(+) + N-acetylmuramoyl-L-alanyl-D-glutamyl-L-lysyl-D-alanine-diphosphoundecaprenyl-N-acetylglucosamine + UDP <=> N-acetylmuramoyl-L-alanyl-γ-D-glutamyl-L-lysyl- D-alanyl-diphosphoundecaprenol + UDP-N-acetyl-alpha-D-glucosamine(2-)  (intracellular)
   Genes: MetaCyc_GI0B_4648_MONOMER

183. MNXR61584_i, EC 2.4.1.56
   UDP + a N-acetyl-D-glucosaminyl-lipopolysaccharide <=> a lipopolysaccharide + UDP-N-acetyl-alpha-D-glucosamine(2-)  (intracellular)
   Genes: MetaCyc_GI0B_128_MONOMER

184. MNXR62270_i, EC 2.4.1.227
   H(+) + N-acetylglucosamine--N-acetylmuramyl-(pentapeptide) pyrophosphoryl-decaprenol + UDP <=> N-acetylmuramoyl-pentapeptide-diphospho-decaprenol + UDP-N-acetyl-alpha-D-glucosamine(2-)  (intracellular)
   Genes: MetaCyc_GI0B_4648_MONOMER

185. MNXR62269_i, EC 2.7.8.-
   UDP-N-acetylmuramoyl-L-alanyl-D-glutamyl-6-carboxy-L-lysyl-D-alanyl-D-alanine + trans,octacis-decaprenyl phosphate <=> N-acetylmuramoyl-pentapeptide-diphospho-decaprenol + UMP(2-)  (intracellular)
   Genes: MetaCyc_GI0B_4651_MONOMER

186. MNXR36198_i, EC 2.7.8.13
   UDP-N-acetylmuramoyl-L-alanyl-gamma-D-glutamyl-L-lysyl-D-alanyl-D-alanine(3-) + ditrans,octacis-undecaprenyl phosphate <=> undecaprenyldiphosphonato-N-acetylmuramoyl-L-alanyl-D-gamma-glutamyl-L-lysyl-D-alanyl-D-alanine + UMP(2-)  (intracellular)
   Genes: MetaCyc_GI0B_4651_MONOMER

187. NADH:acceptor oxidoreductase, EC 1.6.99.3, 1.6.99.5
   H(+) + NADH(2-) + an oxidized electron acceptor <=> AH2 + NAD(+)  (intracellular)
   Genes: MetaCyc_GI0B_1472_MONOMER or MetaCyc_GI0B_1473_MONOMER or MetaCyc_GI0B_1474_MONOMER or MetaCyc_GI0B_1475_MONOMER or MetaCyc_GI0B_1476_MONOMER or MetaCyc_GI0B_1477_MONOMER or MetaCyc_GI0B_1478_MONOMER or MetaCyc_GI0B_1479_MONOMER or MetaCyc_GI0B_1480_MONOMER or MetaCyc_GI0B_1481_MONOMER or MetaCyc_GI0B_1482_MONOMER or MetaCyc_GI0B_1483_MONOMER or MetaCyc_GI0B_1484_MONOMER or MetaCyc_GI0B_3450_MONOMER

188. succinate:acceptor oxidoreductase, EC 1.3.99.1
   AH2 + fumarate(2-) <=> succinate(2-) + an oxidized electron acceptor  (intracellular)
   Genes: KPK_2907 or KPK_3839 or KPK_3840 or KPK_3841 or KPK_3842 or KPK_5115 or KPK_5116 or KPK_5117 or KPK_5118 or MetaCyc_GI0B_5118_MONOMER or MetaCyc_GI0B_5119_MONOMER or MetaCyc_GI0B_3840_MONOMER or MetaCyc_GI0B_5116_MONOMER or MetaCyc_GI0B_5117_MONOMER

189. ammonia:acceptor oxidoreductase, EC 1.7.99.1
   AH2 + hydroxylamine <=> NH4(+) + H2O + an oxidized electron acceptor  (intracellular)
   Genes: MetaCyc_GI0B_3656_MONOMER

190. MNXR62777_i, EC 1.3.99.-
   H(+) + AH2 + N-methylmyosmine <=> (S)-nicotine + an oxidized electron acceptor  (intracellular)

191. MNXR62780_i
   H2O + an oxidized electron acceptor + 4-oxo-4-(pyridin-3-yl)butanoate <=> AH2 + 4-(6-hydroxypyridin-3-yl)-4-oxobutanoate  (intracellular)

192. D-Gluconate:acceptor 2-oxidoreductase, EC 1.1.99.3
   AH2 + 2-dehydro-D-gluconate <=> D-gluconate + an oxidized electron acceptor  (intracellular)
   Genes: MetaCyc_GI0B_2250_MONOMER or MetaCyc_GI0B_2251_MONOMER or MetaCyc_GI0B_2252_MONOMER

193. MNXR62000_i
   pyruvate + AH2 <=> (S)-lactate + an oxidized electron acceptor  (intracellular)
   Genes: MetaCyc_GI0B_2179_MONOMER or MetaCyc_GI0B_4821_MONOMER

194. MNXR62003_i, EC 1.1.99.13
   AH2 + 3'-ketolactose <=> an oxidized electron acceptor + alpha-lactose  (intracellular)

195. (R)-2-hydroxy-acid:acceptor 2-oxidoreductase, EC 1.1.99.6
   pyruvate + AH2 <=> (R)-lactate + an oxidized electron acceptor  (intracellular)
   Genes: MetaCyc_GI0B_255_MONOMER or MetaCyc_GI0B_1080_MONOMER or MetaCyc_GI0B_1153_MONOMER or MetaCyc_GI0B_2039_MONOMER or MetaCyc_GI0B_3940_MONOMER or MetaCyc_GI0B_4470_MONOMER or MetaCyc_GI0B_4702_MONOMER

196. MNXR57578_i, EC 4.1.99.19
   2 H(+) + 2-iminoacetate + 5'-deoxyadenosine + L-methionine zwitterion + 4-methylphenol + an oxidized electron acceptor <=> S-adenosyl-L-methionine + AH2 + L-tyrosine zwitterion  (intracellular)
   Genes: MetaCyc_GI0B_5304_MONOMER

197. D-amino-acid:(acceptor) oxidoreductase (deaminating), EC 1.4.99.1
   H2O + a D-amino acid + an oxidized electron acceptor <=> H(+) + NH4(+) + AH2 + a 2-oxocarboxylate  (intracellular)
   Genes: MetaCyc_GI0B_1986_MONOMER

198. MNXR63676_i
   AH2 + benzoylsuccinyl-CoA <=> 2-carboxymethyl-3-hydroxyphenylpropionyl-CoA + an oxidized electron acceptor  (intracellular)
   Genes: MetaCyc_GI0B_2276_MONOMER

199. hydrogen:(acceptor) oxidoreductase, EC 1.12.1.2, 1.12.2.1, 1.12.99.6
   AH2 <=> an oxidized electron acceptor + H2  (intracellular)
   Genes: MetaCyc_GI0B_2233_MONOMER

200. MNXR62678_i, EC 1.3.99.-
   3-oxo-23,24-bisnorchol-4-en-22-oyl-CoA + an oxidized electron acceptor <=> 3-oxo-23,24-bisnorchol-4,17(20)-dien-22-oyl-CoA + AH2  (intracellular)

201. MNXR22339_i, EC 4.2.1.-
   3-oxo-23,24-bisnorchol-4,17(20)-dien-22-oyl-CoA + H2O <=> 3-oxo-23,24-bisnorchol-4-en-17-ol-22-oyl-CoA  (intracellular)

202. MNXR62679_i, EC 2.3.1.-
   androstenedione + propanoyl-CoA <=> 3-oxo-23,24-bisnorchol-4-en-17-ol-22-oyl-CoA  (intracellular)

203. MNXR62673_i, EC 1.3.99.-
   3-oxochol-4-en-24-oyl-CoA + an oxidized electron acceptor <=> 3-oxochol-4,22-dien-24-oyl-CoA + AH2  (intracellular)

204. MNXR22323_i, EC 4.2.1.-
   3-oxochol-4,22-dien-24-oyl-CoA + H2O <=> 22-hydroxy-3-oxochol-4-en-24-oyl-CoA  (intracellular)

205. MNXR22324_i, EC 1.1.1.35
   H(+) + NADH(2-) + 3,22-dioxochol-4-en-24-oyl-CoA <=> NAD(+) + 22-hydroxy-3-oxochol-4-en-24-oyl-CoA  (intracellular)
   Genes: MetaCyc_GI0B_2276_MONOMER or MetaCyc_GI0B_1417_MONOMER or MetaCyc_GI0B_5334_MONOMER

206. MNXR22908_i, EC 1.1.1.1
   H(+) + NADH(2-) + 2-methylbutanal <=> 2-methylbutan-1-ol + NAD(+)  (intracellular)
   Genes: MetaCyc_GI0B_690_MONOMER or MetaCyc_GI0B_2504_MONOMER or MetaCyc_GI0B_2110_MONOMER or MetaCyc_GI0B_2398_MONOMER

207. MNXR22689_i, EC 1.1.1.1
   H(+) + NADH(2-) + 3-indoleglycolaldehyde <=> NAD(+) + indole-3-glycol  (intracellular)
   Genes: MetaCyc_GI0B_690_MONOMER or MetaCyc_GI0B_2504_MONOMER or MetaCyc_GI0B_2110_MONOMER or MetaCyc_GI0B_2398_MONOMER

208. MNXR21032_i, EC 1.1.1.1
   H(+) + NADH(2-) + (5-hydroxyindol-3-yl)acetaldehyde <=> NAD(+) + 5-hydroxytryptophol  (intracellular)
   Genes: MetaCyc_GI0B_690_MONOMER or MetaCyc_GI0B_2504_MONOMER or MetaCyc_GI0B_2110_MONOMER or MetaCyc_GI0B_2398_MONOMER

209. 3-Methylbutanol:NAD(P) oxidoreductase, EC 1.1.1.1, 1.1.1.265
   H(+) + NADH(2-) + 3-methylbutanal <=> isoamylol + NAD(+)  (intracellular)
   Genes: MetaCyc_GI0B_690_MONOMER or MetaCyc_GI0B_2504_MONOMER or MetaCyc_GI0B_2110_MONOMER or MetaCyc_GI0B_2398_MONOMER

210. RXN66-478
   phytol + NAD(+) <=> phytenal: C20H38O + NADH(2-) + H(+)  (intracellular)
   Genes: MetaCyc_GI0B_690_MONOMER or MetaCyc_GI0B_2504_MONOMER or MetaCyc_GI0B_2110_MONOMER or MetaCyc_GI0B_2398_MONOMER

211. MNXR21100_i, EC 1.1.1.1
   H(+) + NADH(2-) + 3-methoxy-4-hydroxyphenylglycolaldehyde <=> 3-methoxy-4-hydroxyphenylglycol + NAD(+)  (intracellular)
   Genes: MetaCyc_GI0B_690_MONOMER or MetaCyc_GI0B_2504_MONOMER or MetaCyc_GI0B_2110_MONOMER or MetaCyc_GI0B_2398_MONOMER

212. Secondary_alcohol:NAD+ oxidoreductase, EC 1.1.1.1, 1.1.1.-
   H(+) + NADH(2-) + ketone <=> a secondary alcohol + NAD(+)  (intracellular)
   Genes: MetaCyc_GI0B_74_MONOMER or MetaCyc_GI0B_690_MONOMER or MetaCyc_GI0B_2504_MONOMER or MetaCyc_GI0B_3004_MONOMER or MetaCyc_GI0B_2110_MONOMER or MetaCyc_GI0B_2398_MONOMER

213. MNXR22914_i, EC 1.1.1.1
   H(+) + NADH(2-) + 3-methylthiopropanal <=> 3-methylthiopropanol + NAD(+)  (intracellular)
   Genes: MetaCyc_GI0B_690_MONOMER or MetaCyc_GI0B_2504_MONOMER or MetaCyc_GI0B_2110_MONOMER or MetaCyc_GI0B_2398_MONOMER

214. 3-methyl-2-oxobutanoate:NAD+ oxidoreductase (CoA-mehtylpropanoylating), EC 1.2.1.25
   CoA + 3-methyl-2-oxobutanoate + NAD(+) <=> NADH(2-) + CO(2) + isobutyryl-CoA  (intracellular)

215. MNXR63429_i, EC 4.1.1.-
   H(+) + ferulate <=> 2-methoxy-4-vinylphenol + CO(2)  (intracellular)
   Genes: MetaCyc_GI0B_265_MONOMER

216. MNXR62060_i, EC 1.14.11.16
   CO(2) + succinate(2-) + peptide-3-hydroxy-L-aspartate <=> a [protein]-L-aspartate + 2-oxoglutarate + dioxygen  (intracellular)
   Genes: MetaCyc_GI0B_1133_MONOMER

217. MNXR3069_i, EC 1.1.1.42
   D-threo-isocitrate(3-) + NADP(+) <=> CO(2) + 2-oxoglutarate + NADPH  (intracellular)
   Genes: MetaCyc_GI0B_3408_MONOMER

218. MNXR24262_i, EC 1.1.3.-
   (R)-2-hydroxyglutarate + dioxygen <=> 2-oxoglutarate + hydrogen peroxide  (intracellular)
   Genes: MetaCyc_GI0B_4476_MONOMER

219. MNXR22082_i, EC 1.14.11.33
   H(+) + CO(2) + a nucleobase within DNA + succinate(2-) + formaldehyde <=> a methylated nucleobase within DNA + 2-oxoglutarate + dioxygen  (intracellular)
   Genes: MetaCyc_GI0B_1520_MONOMER

220. MNXR24377_i, EC 1.14.11.33
   CO(2) + adenine + succinate(2-) + acetaldehyde <=> 1-ethyladenine + 2-oxoglutarate + dioxygen  (intracellular)
   Genes: MetaCyc_GI0B_1520_MONOMER

221. MNXR24375_i, EC 1.14.11.33
   H(+) + CO(2) + adenine + succinate(2-) + formaldehyde <=> N1-methyladenine + 2-oxoglutarate + dioxygen  (intracellular)
   Genes: MetaCyc_GI0B_1520_MONOMER

222. MNXR19275_i, EC 1.3.3.11
   H(+) + 6-(2-azaniumyl-2-carboxylatoethyl)-7,8-dioxo-1,2,3,4,7,8-hexahydroquinoline-2,4-dicarboxylate + 3 dioxygen <=> 4,5-dioxo-4,5-dihydro-1H-pyrrolo[2,3-f]quinoline-2,7,9-tricarboxylate + 2 H2O + 2 hydrogen peroxide  (intracellular)
   Genes: MetaCyc_GI0B_2544_MONOMER

223. MNXR24167_i
   2 H(+) + menadione + 2 superoxide <=> menadiol + 2 dioxygen  (intracellular)
   Genes: MetaCyc_GI0B_679_MONOMER

224. MNXR20883_i, EC 1.13.11.8
   H(+) + 6-chloro-2-hydroxy-4-carboxymuconate-6-semialdehyde <=> dioxygen + 5-chloroprotocatechuate  (intracellular)
   Genes: MetaCyc_GI0B_42_MONOMER

225. MNXR26467_i, EC 1.7.3.3
   H(+) + urate + H2O + dioxygen <=> 5-hydroxyisouric acid + hydrogen peroxide  (intracellular)
   Genes: MetaCyc_GI0B_3069_MONOMER

226. nitric oxide, NADPH2:oxygen oxidoreductase, EC 1.14.12.17
   H(+) + 2 nitrate + NADP(+) <=> 2 nitric oxide + 2 dioxygen + NADPH  (intracellular)
   Genes: MetaCyc_GI0B_1246_MONOMER

227. MNXR62050_i, EC 1.7.2.5
   H2O + 2 ferricytochrome c + dinitrogen oxide <=> 2 H(+) + 2 a reduced c-type cytochrome + 2 nitric oxide  (intracellular)
   Genes: MetaCyc_GI0B_1081_MONOMER or MetaCyc_GI0B_1082_MONOMER

228. MNXR61999_i, EC 1.1.2.3
   (S)-lactate + 2 ferricytochrome c <=> 2 a reduced c-type cytochrome + pyruvate  (intracellular)
   Genes: MetaCyc_GI0B_2179_MONOMER or MetaCyc_GI0B_4821_MONOMER or MetaCyc_GI0B_146_MONOMER

229. MNXR62554_i, EC 1.7.2.4
   H2O + 2 ferricytochrome c + dinitrogen <=> 2 H(+) + 2 a reduced c-type cytochrome + dinitrogen oxide  (intracellular)

230. MNXR62051_i, EC 1.7.2.1
   H2O + nitric oxide + ferricytochrome c <=> 2 H(+) + nitrite + a reduced c-type cytochrome  (intracellular)

231. MNXR63083_i, EC 1.7.2.-
   3 H(+) + a reduced c-type cytochrome + nitric oxide <=> ferricytochrome c + hydroxylamine  (intracellular)

232. MNXR22557_i
   pyruvate + hydroxylamine <=> H2O + pyruvate oxime  (intracellular)

233. MNXR63940_i, EC 1.7.99.4
   nitrite + H2O + L-glutamine residue <=> an ubiquinol + nitrate  (intracellular)
   Genes: MetaCyc_GI0B_2088_MONOMER or MetaCyc_GI0B_2095_MONOMER or MetaCyc_GI0B_2096_MONOMER or MetaCyc_GI0B_2098_MONOMER or MetaCyc_GI0B_2474_MONOMER or MetaCyc_GI0B_2476_MONOMER or MetaCyc_GI0B_2477_MONOMER

234. MNXR63900_i, EC 1.1.5.3
   L-glutamine residue + sn-glycerol 3-phosphate(2-) <=> an ubiquinol + glycerone phosphate  (intracellular)

235. MNXR63948_i, EC 1.3.5.2, 1.3.99.11
   (S)-dihydroorotate + L-glutamine residue <=> an ubiquinol + orotate  (intracellular)
   Genes: MetaCyc_GI0B_3595_MONOMER

236. MNXR61961_i, EC 1.1.5.2
   beta-D-glucose + L-glutamine residue <=> an ubiquinol + D-glucono-1,5-lactone  (intracellular)
   Genes: MetaCyc_GI0B_3696_MONOMER or MetaCyc_GI0B_4606_MONOMER

237. MNXR63907_i, EC 1.10.3.10
   8 H(+) + 2 H2O + 2 L-glutamine residue <=> 8 H(+) + 2 an ubiquinol + dioxygen  (intracellular)
   Genes: MetaCyc_GI0B_4290_MONOMER or MetaCyc_GI0B_4291_MONOMER or MetaCyc_GI0B_4292_MONOMER or MetaCyc_GI0B_4293_MONOMER

238. MNXR64189_i, EC 1.3.5.1
   succinate(2-) + L-glutamine residue <=> an ubiquinol + fumarate(2-)  (intracellular)
   Genes: MetaCyc_GI0B_3841_MONOMER

239. MNXR63906_i, EC 1.10.3.-
   4 H(+) + 2 H2O + 2 L-glutamine residue <=> 4 H(+) + 2 an ubiquinol + dioxygen  (intracellular)
   Genes: MetaCyc_GI0B_3834_MONOMER or MetaCyc_GI0B_3835_MONOMER

240. MNXR62587_i, EC 1.10.3.10, 1.10.3.11
   5 H(+) + 2 H2O + 2 L-glutamine residue <=> 5 H(+) + 2 an ubiquinol + dioxygen  (intracellular)
   Genes: MetaCyc_GI0B_3834_MONOMER or MetaCyc_GI0B_3835_MONOMER

241. MNXR62394_i, EC 1.2.5.1
   H2O + pyruvate + L-glutamine residue <=> CO(2) + an ubiquinol + acetate  (intracellular)
   Genes: MetaCyc_GI0B_3659_MONOMER

242. citrate oxaloacetate-lyase (forming acetate from the pro-S carboxymethyl group of citrate), EC 4.1.3.6
   citrate <=> acetate + oxaloacetate  (intracellular)
   Genes: KPK_4712 or KPK_4713 or KPK_4714 or KPK_3843 or KPK_4104 or MetaCyc_GI0B_4714_MONOMER or MetaCyc_GI0B_4715_MONOMER

243. O3-acetyl-L-serine:thiosulfate 2-amino-2-carboxyethyltransferase (reducing, L-cysteine-forming), EC 2.5.1.47, 2.5.1.49, 4.2.99.8
   H(+) + thioredoxin + trioxidosulfanidosulfate(1-) + O-acetyl-L-serine zwitterion <=> thioredoxin disulfide + acetate + L-cysteine zwitterion + HSO(3)(-)  (intracellular)
   Genes: KPK_1370 or KPK_1377 or KPK_1752 or KPK_4273

244. MNXR20227_i, EC 3.1.2.16
   6 H2O + a [citrate-lyase] (acetyl form) <=> 6 acetate + a [citrate-lyase] (thiol form)  (intracellular)

245. MNXR19391_i, EC 2.3.1.49
   S-acetylphosphopantotheine(2-) + a [citrate-lyase] (thiol form) <=> D-pantetheine 4'-phosphate + a [citrate-lyase] (acetyl form)  (intracellular)

246. MNXR20224_i, EC 6.2.1.22
   acetate + ATP + a [citrate-lyase] (thiol form) <=> diphosphate(3-) + AMP + a [citrate-lyase] (acetyl form)  (intracellular)
   Genes: MetaCyc_GI0B_4716_MONOMER

247. MNXR20228_i, EC 4.1.3.34
   oxaloacetate + a [citrate-lyase] (acetyl form) <=> a [citrate-lyase] (citryl form)  (intracellular)
   Genes: MetaCyc_GI0B_4714_MONOMER or MetaCyc_GI0B_4715_MONOMER

248. MNXR20229_i, EC 2.8.3.10
   citrate + a [citrate-lyase] (acetyl form) <=> a [citrate-lyase] (citryl form) + acetate  (intracellular)
   Genes: MetaCyc_GI0B_4713_MONOMER or MetaCyc_GI0B_4714_MONOMER or MetaCyc_GI0B_4715_MONOMER

249. Acetyl-CoA:citrate CoA-transferase, EC 2.8.3.10
   citrate + acetyl-CoA(4-) <=> (3S)-citryl-CoA(6-) + acetate  (intracellular)
   Genes: MetaCyc_GI0B_4713_MONOMER

250. malonate carboxy-lyase (biotin-independent/biotin-dependent), EC 4.1.1.88, 4.1.1.89
   H(+) + malonate(2-) <=> CO(2) + acetate  (intracellular)
   Genes: MetaCyc_GI0B_2895_MONOMER or MetaCyc_GI0B_2897_MONOMER or MetaCyc_GI0B_2898_MONOMER or MetaCyc_GI0B_2899_MONOMER

251. MNXR49050_i, EC 3.5.1.89
   H(+) + acetate + 6-(alpha-D-glucosaminyl)-1-phosphatidyl-1D-myo-inositol <=> a 6-(N-acetyl-D-glucosaminyl)-1-phosphatidyl-1D-myo-inositol + H2O  (intracellular)
   Genes: MetaCyc_GI0B_44_MONOMER

252. O3-Acetyl-L-serine acetate-lyase (adding hydrogen sulfide), EC 2.5.1.47
   2 H(+) + acetate + L-selenocysteine zwitterion <=> H(+) + O-acetyl-L-serine zwitterion + hydrogen selenide  (intracellular)
   Genes: MetaCyc_GI0B_1753_MONOMER or MetaCyc_GI0B_1370_MONOMER or MetaCyc_GI0B_1378_MONOMER

253. RXN-13890
   a sophorosyloxyfatty acid O(6'')-acetate: + H2O <=> a sophorosyloxyfatty acid: + acetate + H(+)  (intracellular)
   Genes: MetaCyc_GI0B_1996_MONOMER

254. MNXR61934_i, EC 3.1.1.6
   H2O + 13-[O(2')-β-D-glucopyranosyl-β-D-glucopyranosyloxy]docosanoate O(6'')-acetate <=> H(+) + acetate + 13-[O(2')-β-D-glucopyranosyl-β-D-glucopyranosyloxy]docosanoate  (intracellular)

255. RXN-13889
   a sophorosyloxyfatty acid 6',6''-diacetate: + H2O <=> a sophorosyloxyfatty acid O(6'')-acetate: + acetate + H(+)  (intracellular)
   Genes: MetaCyc_GI0B_1996_MONOMER

256. MNXR61935_i, EC 3.1.1.6
   H2O + 13-sophorosyloxydocosanoate 6',6''-diacetate <=> H(+) + acetate + 13-[O(2')-β-D-glucopyranosyl-β-D-glucopyranosyloxy]docosanoate O(6'')-acetate  (intracellular)

257. Acetic-ester acetylhydrolase, EC 3.1.1.6
   H2O + acetyl ester <=> H(+) + acetate + a primary alcohol  (intracellular)
   Genes: MetaCyc_GI0B_1996_MONOMER

258. MNXR61450_i, EC 1.11.1.15
   [protein]-disulfide + H2O + a primary alcohol <=> alkyl hydroperoxide + 2 peptidyl-cysteine  (intracellular)
   Genes: MetaCyc_GI0B_2528_MONOMER or MetaCyc_GI0B_3108_MONOMER or MetaCyc_GI0B_3925_MONOMER

259. MNXR63926_i, EC 1.11.1.15
   thioredoxin + alkyl hydroperoxide <=> thioredoxin disulfide + H2O + a primary alcohol  (intracellular)
   Genes: MetaCyc_GI0B_1323_MONOMER or MetaCyc_GI0B_2528_MONOMER or MetaCyc_GI0B_3108_MONOMER or MetaCyc_GI0B_3925_MONOMER

260. phosphate-monoester phosphohydrolase, EC 3.1.3.1, 3.1.3.2
   a primary alcohol + phosphate <=> phosphate monoester (0) + H2O  (intracellular)
   Genes: MetaCyc_GI0B_5234_MONOMER or MetaCyc_GI0B_4360_MONOMER

261. Glycerophosphodiester glycerophosphohydrolase, EC 3.1.4.46
   H2O + glycerol 1-phosphodiester <=> H(+) + sn-glycerol 3-phosphate(2-) + a primary alcohol  (intracellular)
   Genes: MetaCyc_GI0B_4487_MONOMER or MetaCyc_GI0B_304_MONOMER or MetaCyc_GI0B_1506_MONOMER

262. primary_alcohol:NADP+ oxidoreductase, EC 1.1.1.2, 1.1.1.71
   H(+) + aldehyde + NADPH <=> NADP(+) + a primary alcohol  (intracellular)
   Genes: MetaCyc_GI0B_74_MONOMER or MetaCyc_GI0B_690_MONOMER or MetaCyc_GI0B_2504_MONOMER or MetaCyc_GI0B_3004_MONOMER

263. MNXR37387_i, EC 1.1.2.8
   a primary alcohol + 2 an oxidized cytochrome c550 <=> aldehyde + 2 a reduced cytochrome c550  (intracellular)
   Genes: MetaCyc_GI0B_690_MONOMER or MetaCyc_GI0B_2504_MONOMER

264. aldehyde:NADP+ oxidoreductase, EC 1.2.1.4, 1.2.1.5
   H2O + aldehyde + NADP(+) <=> 2 H(+) + NADPH + fatty acid anion  (intracellular)
   Genes: MetaCyc_GI0B_1141_MONOMER or MetaCyc_GI0B_3002_MONOMER or MetaCyc_GI0B_4823_MONOMER

265. Acyl phosphate phosphohydrolase, EC 3.6.1.7
   H(+) + fatty acid anion + phosphate <=> acyl monophosphate + H2O  (intracellular)
   Genes: MetaCyc_GI0B_3571_MONOMER

266. MNXR63220_i, EC 1.2.1.3
   H2O + fatty aldehyde + NAD(+) <=> H(+) + NADH(2-) + fatty acid anion  (intracellular)
   Genes: MetaCyc_GI0B_4851_MONOMER

267. Acyl-CoA hydrolase, EC 3.1.2.18, 3.1.2.19, 3.1.2.20
   H2O + acyl-CoA <=> H(+) + CoA + fatty acid anion  (intracellular)
   Genes: MetaCyc_GI0B_4267_MONOMER

268. Monocarboxylic acid amide amidohydrolase, EC 3.5.1.4
   H2O + monocarboxylic acid amide <=> H(+) + NH4(+) + fatty acid anion  (intracellular)
   Genes: MetaCyc_GI0B_2601_MONOMER or MetaCyc_GI0B_2672_MONOMER or MetaCyc_GI0B_4017_MONOMER

269. Cystathionine L-homocysteine-lyase (deaminating), EC 4.4.1.8
   H2O + cystathionine <=> homocysteine zwitterion + NH4(+) + pyruvate  (intracellular)
   Genes: KPK_0693 or KPK_2948

270. MNXR2930_i, EC 2.1.1.10
   H(+) + 2 L-methionine zwitterion <=> S-methyl-L-methionine zwitterion + homocysteine zwitterion  (intracellular)
   Genes: MetaCyc_GI0B_2169_MONOMER or MetaCyc_GI0B_2770_MONOMER or MetaCyc_GI0B_4379_MONOMER

271. MNXR24109_i, EC 3.5.4.-
   H2O + [tRNAArg2]-adenosine34 <=> NH4(+) + [tRNAArg2]-inosine34  (intracellular)
   Genes: MetaCyc_GI0B_1239_MONOMER

272. MNXR23518_i, EC 4.4.1.4
   H(+) + NH4(+) + ethylsulfenate + pyruvate <=> H(+) + ethiin + H2O  (intracellular)
   Genes: MetaCyc_GI0B_3046_MONOMER

273. MNXR23513_i, EC 4.4.1.4
   H(+) + NH4(+) + pyruvate + 1-propenylsulfenate <=> H(+) + isoalliin + H2O  (intracellular)
   Genes: MetaCyc_GI0B_3046_MONOMER

274. MNXR62280_i, EC 1.4.3.4
   H2O + dioxygen + 5-MeOT <=> NH4(+) + hydrogen peroxide + 5-methoxyindoleacetaldehyde  (intracellular)
   Genes: MetaCyc_GI0B_3003_MONOMER or MetaCyc_GI0B_4914_MONOMER

275. R07641, EC 6.3.4.16, 6.3.5.5
   2 H(+) + carbamoyl phosphate(2-) + 2 ADP + phosphate <=> NH4(+) + 2 ATP + bicarbonate  (intracellular)
   Genes: MetaCyc_GI0B_4708_MONOMER or MetaCyc_GI0B_4709_MONOMER

276. MNXR20175_i, EC 6.3.4.14
   H(+) + a carboxylated-biotinylated [BCCP dimer] + ADP + phosphate <=> ATP + bicarbonate + a biotinylated [BCCP dimer]  (intracellular)

277. MNXR6776_i, EC 4.1.1.31
   oxaloacetate + phosphate <=> bicarbonate + phosphoenolpyruvate  (intracellular)
   Genes: MetaCyc_GI0B_5437_MONOMER

278. MNXR22361_i, EC 6.4.1.-
   H(+) + 3-oxo-24-(isopropanoyl)-cholest-4,24-dien-26-oyl-CoA + ADP + phosphate <=> 3-oxo-24-ethyl-cholest-4,24-dien-26-oyl-CoA + ATP + bicarbonate  (intracellular)

279. MNXR62687_i, EC 1.3.99.-
   3-oxo-24-ethyl-cholest-4,24-dien-26-oyl-CoA + AH2 <=> 3-oxo-24-ethyl-cholest-4-en-26-oyl-CoA + an oxidized electron acceptor  (intracellular)

280. MNXR22363_i, EC 6.2.1.-
   2 H(+) + 3-oxo-24-ethyl-cholest-4-en-26-oate + CoA + ATP <=> 3-oxo-24-ethyl-cholest-4-en-26-oyl-CoA + diphosphate(3-) + AMP  (intracellular)

281. ATP:2,3-dihydroxybenzoate adenylyltransferase, EC 2.7.7.58
   H(+) + ATP + 2,3-dihydroxybenzoate <=> diphosphate(3-) + 2,3-dihydroxybenzoyl 5'-adenylate(1-)  (intracellular)
   Genes: MetaCyc_GI0B_3967_MONOMER

282. MNXR21147_i
   AMP + 2,3-dihydroxybenzoate-VibB <=> 2,3-dihydroxybenzoyl 5'-adenylate(1-) + a VibB aryl-carrier protein  (intracellular)

283. MNXR21145_i
   2 H2O + dihydroxyphenyl-5-methyloxazoline-VibF + a VibB aryl-carrier protein <=> L-threonine zwitterion + 2,3-dihydroxybenzoate-VibB + a NRPS VibF  (intracellular)

284. MNXR21146_i
   bis(3-azaniumylpropyl)azanium + 2,3-dihydroxybenzoate-VibB <=> norspermidine-2,3-dihydroxybenzoate + H2O + a VibB aryl-carrier protein  (intracellular)

285. MNXR21148_i
   norspermidine-2,3-dihydroxybenzoate + dihydroxyphenyl-5-methyloxazoline-VibF <=> dihydroxyphenyl-5-methyloxazoline-norspermidine-2,3-dihydroxybenzoate + a NRPS VibF  (intracellular)

286. MNXR21149_i
   vibriobactin + a NRPS VibF <=> dihydroxyphenyl-5-methyloxazoline-norspermidine-2,3-dihydroxybenzoate + dihydroxyphenyl-5-methyloxazoline-VibF  (intracellular)